One subsystem of output_orthofinder_from_IAI1 (PaulineGHG/aucomana), a genome-scale metabolic model of an organism or community that the file does not name: 4 reactions and 10 genes.

1. fumarate hydratase (fumarase C),aerobic Class II
   (S)-malate ⇌ H2O + fumarate  (cytosol)
   Genes: (c2004) or (c5127) or (c2003)

2. fumarate reductase (anaerobic)
   a menaquinol + fumarate ⇌ a menaquinone + succinate  (cytosol)
   Genes: (c5241) or (c5242) or (c5240) or (c5239)

3. malate dehydrogenase, NAD(P)-binding
   (S)-malate + NAD+ ⇌ oxaloacetate + NADH + H+  (cytosol)
   Genes: (c3991) or (c1912)

4. methylmalonyl-CoA mutase
   (R)-methylmalonyl-CoA ⇌ succinyl-CoA  (cytosol)
   Genes: c3498

Genes: c2004, c5127, c2003, c3991, c1912, c3498, c5241, c5242, c5240, c5239

Subsystem: pyruvate fermentation to propanoate I